One subsystem of Gut microbiome atlas model msp_0186, a genome-scale metabolic model of [Clostridium] sp. CAG:299 (metagenomic species pangenome msp_0186): 53 reactions.
The model file names no subsystems; reactions are grouped by the subsystem or pathway that their identifiers have in BiGG, VMH, KEGG or MetaCyc, so a group may be only a fragment of its pathway.

- ATP + 2'-Deoxy-5-hydroxymethylcytidine-5'-diphosphate <-> ADP + 2'-Deoxy-5-hydroxymethylcytidine-5'-triphosphate in the cytosol. rxn00107 (EC 2.7.4.6), no gene assigned.
- ATP + UDP <-> ADP + UTP in the cytosol. ATP:nucleoside-diphosphate phosphatransferase (EC 2.7.4.6), no gene assigned.
- UTP + Cytidine -> UDP + CMP in the cytosol. UTP:cytidine 5'-phosphotransferase (EC 2.7.1.48), no gene assigned.
- ATP + NH3 + UTP <-> ADP + Phosphate + CTP + 2 H+ in the cytosol. UTP:ammonia ligase(ADP-forming) (EC 6.3.4.2), no gene assigned.
- H2O + CTP -> PPi + CMP in the cytosol. CTP pyrophosphohydrolase (EC 3.6.1.8), no gene assigned.
- ATP + CDP <-> ADP + CTP in the cytosol. ATP:nucleoside-diphosphate phosphatransferase (EC 2.7.4.6), no gene assigned.
- H2O + ATP + L-Glutamine + UTP -> ADP + Phosphate + L-Glutamate + CTP + 2 H+ in the cytosol. UTP:ammonia ligase(ADP-forming) (EC 6.3.4.2), no gene assigned.
- H2O + UTP -> PPi + UMP in the cytosol. Uridine triphosphate pyrophosphohydrolase (EC 3.6.1.8, 3.6.1.19), no gene assigned.
- ATP + UMP <-> ADP + UDP in the cytosol. ATP:nucleoside-phosphate phosphotransferase (EC 2.7.4.4, 2.7.4.14, 2.7.4.22, 2.7.4.-), no gene assigned.
- H2O + UMP -> Phosphate + H+ + Uridine in the cytosol. Uridine 5'-monophosphate phosphohydrolase (EC 3.1.3.5, 3.1.3.5), no gene assigned.
- ATP + Uridine -> ADP + UMP in the cytosol. ATP:uridine 5'-phosphotransferase (EC 2.7.1.48), no gene assigned.
- H+ + Orotidylic acid <-> CO2 + UMP in the cytosol. Orotidine-5'-phosphate carboxy-lyase (EC 4.1.1.23), no gene assigned.
- UTP + Uridine -> UDP + UMP in the cytosol. UTP:uridine 5'-phosphotransferase (EC 2.7.1.48), no gene assigned.
- GTP + Uridine -> GDP + UMP in the cytosol. GTP:uridine 5'-phosphotransferase (EC 2.7.1.48), no gene assigned.
- ITP + Uridine -> IDP + UMP in the cytosol. ITP:uridine 5'-phosphotransferase (EC 2.7.1.48), no gene assigned.
- H2O + Uridine <-> Uracil + D-Ribose in the cytosol. Uridine ribohydrolase (EC 3.2.2.3, 3.2.2.8), no gene assigned.
- Uracil + PRPP -> PPi + UMP in the cytosol. UMP:pyrophosphate phosphoribosyltransferase (EC 2.4.2.9), no gene assigned.
- Uracil + ribose-5-phosphate -> H2O + Pseudouridine 5'-phosphate in the cytosol. Uracil hydro-lyase (adding D-ribose 5-phosphate) (EC 4.2.1.70), no gene assigned.
- Phosphate + H+ + Uridine <-> Uracil + Ribose 1-phosphate in the cytosol. Uridine:orthophosphate ribosyltransferase (EC 2.4.2.2, 2.4.2.3), no gene assigned.
- Phosphate + H+ + Deoxyuridine <-> Uracil + deoxyribose-1-phosphate in the cytosol. deoxyuridine:orthophosphate 2-deoxy-D-ribosyltransferase (EC 2.4.2.1, 2.4.2.4, 2.4.2.23, 2.4.2.2), no gene assigned.
- H2O + Cytidine <-> D-Ribose + Cytosine in the cytosol. Cytidine ribohydrolase (EC 3.2.2.8), no gene assigned.
- H2O + CMP <-> ribose-5-phosphate + Cytosine in the cytosol. Cytidine-5'-monophosphate phosphoribo(deoxyribo)hydrolase (EC 3.2.2.10), no gene assigned.
- dGTP + Uridine -> UMP + dGDP in the cytosol. dGTP:uridine 5'-phosphotransferase (EC 2.7.1.48), no gene assigned.
- Uridine + dUTP -> UMP + dUDP in the cytosol. dUTP:uridine 5'-phosphotransferase (EC 2.7.1.48), no gene assigned.
- ATP + dUMP <-> ADP + dUDP in the cytosol. ATP:dTMP phosphotransferase (EC 2.7.4.4, 2.7.4.9), no gene assigned.
- ATP + dUDP <-> ADP + dUTP in the cytosol. ATP:nucleoside-diphosphate phosphatransferase (EC 2.7.4.6), no gene assigned.
- H2O + dUTP -> PPi + dUMP in the cytosol. dUTP nucleotidohydrolase (EC 3.6.1.19, 3.6.1.23), no gene assigned.
- H2O + dUMP -> Phosphate + H+ + Deoxyuridine in the cytosol. 5'-nucleotidase (dUMP) (EC 3.1.3.5, 3.1.3.5), no gene assigned.
- ATP + Deoxyuridine -> ADP + dUMP in the cytosol. ATP:deoxyuridine 5'-phosphotransferase (EC 2.7.1.21), no gene assigned.
- dUTP + Cytidine -> CMP + dUDP in the cytosol. dUTP:cytidine 5'-phosphotransferase (EC 2.7.1.48), no gene assigned.
- UTP + trdrd -> H2O + dUTP + trdox in the cytosol. Ribonucleotide reductase: UTP (EC 1.17.4.2), no gene assigned.
- H2O + UDP-glucose -> Glucose-1-phosphate + UMP in the cytosol. UDPglucose pyrophosphohydrolase (EC 3.6.1.8, 3.6.1.9, 3.6.1.45), no gene assigned.
- H2O + CMP -> Phosphate + H+ + Cytidine in the cytosol. Cytidine-5'-monophosphate phosphohydrolase (EC 3.1.3.5, 3.1.3.5), no gene assigned.
- ATP + Cytidine -> ADP + CMP in the cytosol. ATP:cytidine 5'-phosphotransferase (EC 2.7.1.48), no gene assigned.
- GTP + Cytidine -> GDP + CMP in the cytosol. GTP:cytidine 5'-phosphotransferase (EC 2.7.1.48), no gene assigned.
- ITP + Cytidine -> CMP + IDP in the cytosol. ITP:cytidine 5'-phosphotransferase (EC 2.7.1.48), no gene assigned.
- H2O + H+ + Cytidine -> NH3 + Uridine in the cytosol. Cytidine aminohydrolase (EC 3.5.4.5), no gene assigned.
- dGTP + Cytidine -> CMP + dGDP in the cytosol. dGTP:cytidine 5'-phosphotransferase (EC 2.7.1.48), no gene assigned.
- ATP + CMP <-> ADP + CDP in the cytosol. ATP:CMP phosphotransferase (EC 2.7.4.14), no gene assigned.
- H2O + 2 ATP + L-Glutamine + H2CO3 -> 2 ADP + Phosphate + L-Glutamate + H+ + Carbamoylphosphate in the cytosol. Carbon-dioxide:L-glutamine amido-ligase (ADP-forming, (EC 6.3.5.5), no gene assigned.
- L-Aspartate + Carbamoylphosphate -> Phosphate + 2 H+ + N-Carbamoyl-L-aspartate in the cytosol. Carbamoyl-phosphate:L-aspartate carbamoyltransferase (EC 2.1.3.2), no gene assigned.
- H2O + S-Dihydroorotate <-> H+ + N-Carbamoyl-L-aspartate in the cytosol. (S)-Dihydroorotate amidohydrolase (EC 3.5.2.3), no gene assigned.
- H2O + UppppU -> UTP + UMP in the cytosol. P1,P4-Bis(5'-nucleosyl)-tetraphosphate nucleotidohydrolase (EC 3.6.1.17), no gene assigned.
- NADH + H+ + Orotate -> NAD + S-Dihydroorotate in the cytosol. (S)-Dihydroorotate:(acceptor) oxidoreductase (EC 1.3.1.14, 1.3.99.11, 1.3.3.2), no gene assigned.
- PRPP + Orotate -> PPi + Orotidylic acid in the cytosol. Orotidine-5'-phosphate:pyrophosphate phosphoribosyltransferase (EC 2.4.2.10), no gene assigned.
- ATP + dTMP <-> ADP + dTDP in the cytosol. ATP:dTMP phosphotransferase (EC 2.7.4.12, 2.7.4.9), no gene assigned.
- H2O + Hydrouracil -> H+ + 3-Ureidopropanoate in the cytosol. 5,6-Dihydrouracil amidohydrolase (EC 3.5.2.2), no gene assigned.
- H2O + 2 H+ + 3-Ureidopropanoate -> CO2 + NH3 + beta-Alanine in the cytosol. N-Carbamoyl-beta-alanine amidohydrolase (EC 3.5.1.6), no gene assigned.
- H2O + H+ + Deoxycytidine -> NH3 + Deoxyuridine in the cytosol. Deoxycytidine aminohydrolase (EC 3.5.4.14, 3.5.4.5), no gene assigned.
- H2O + Dihydrothymine -> H+ + 3-Ureidoisobutyrate in the cytosol. 5,6-Dihydrothymine amidohydrolase (EC 3.5.2.2), no gene assigned.
- H2O + 2 H+ + 3-Ureidoisobutyrate -> CO2 + NH3 + 3-Aminoisobutanoate in the cytosol. 3-Ureidoisobutyrate amidohydrolase (EC 3.5.1.6), no gene assigned.
- ATP + Pseudouridine -> ADP + Pseudouridine 5'-phosphate in the cytosol. ATP:pseudouridine 5'-phosphotransferase (EC 2.7.1.83), no gene assigned.
- NADP + trdrd -> NADPH + H+ + trdox in the cytosol. TRDR (EC 1.6.4.5, 1.8.1.9), no gene assigned.

Subsystem: Pyrimidine metabolism